Fatty acid biosynthesis in Lactiplantibacillus plantarum
Subsystem of Lactobacillus plantarum strain RI-422 (Tjmoutinho/Lactobacillus), a genome-scale metabolic model of Lactiplantibacillus plantarum. It holds 18 reactions and 5 genes.
The model file names no subsystems; reactions are grouped by the subsystem or pathway that their identifiers have in BiGG, VMH, KEGG or MetaCyc, so a group may be only a fragment of its pathway.

1. Dodecanoyl-[acyl-carrier protein]:malonyl-CoA C-acyltransferase(decarboxylating, oxoacyl- and enoyl-reducing) (rxn05324_c), EC 1.3.1.9, 2.3.1.86
   NADH + 2 H+ + (2E)-Dodecenoyl-[acp] => NAD + Dodecanoyl-ACP  (cytosol)
   Genes: 1590_._365_._peg_._2397

2. dodecanoyl-[acyl-carrier-protein]:malonyl-[acyl-carrier-protein] C-acyltransferase (decarboxylating) (rxn05345_c), EC 2.3.1.179, 2.3.1.180, 2.3.1.41
   Dodecanoyl-ACP + Malonyl-acyl-carrierprotein- => CO2 + 3-oxotetradecanoyl-acp + ACP  (cytosol)
   Genes: (1590_._365_._peg_._2387 or 1590_._365_._peg_._670) and 1590_._365_._peg_._2391

3. [Acyl-carrier-protein] acetyltransferase (rxn05458_c)
   CoA + H+ + hexadecanoyl-acp <=> Palmitoyl-CoA + ACP  (cytosol)
   Genes: 1590_._365_._peg_._2389

4. Malonyl-CoA:[acyl-carrier-protein] S-malonyltransferase (rxn05465_c), EC 2.3.1.39, 2.3.1.85, 2.3.1.86
   H+ + Malonyl-CoA + ACP <=> CoA + Malonyl-acyl-carrierprotein-  (cytosol)
   Genes: 1590_._365_._peg_._2389

5. butyryl-[acyl-carrier protein]:malonyl-[acyl-carrier-protein] C-acyltransferase (decarboxylating) (rxn05346_c), EC 2.3.1.179, 2.3.1.180, 2.3.1.41
   Butyryl-ACP + Malonyl-acyl-carrierprotein- => CO2 + 3-Oxohexanoyl-[acp] + ACP  (cytosol)
   Genes: (1590_._365_._peg_._2387 or 1590_._365_._peg_._670) and 1590_._365_._peg_._2391

6. acetyl-CoA:[acyl-carrier-protein] S-acetyltransferase (rxn05349_c), EC 2.3.1.179, 2.3.1.180, 2.3.1.38
   Acetyl-CoA + ACP <=> CoA + Acetyl-ACP  (cytosol)
   Genes: (1590_._365_._peg_._2387 or 1590_._365_._peg_._670) and 1590_._365_._peg_._2391

7. Acyl-[acyl-carrier-protein]:malonyl-[acyl-carrier-protein] C-acyltransferase (decarboxylating) (rxn05347_c), EC 2.3.1.179, 2.3.1.180, 2.3.1.41
   Malonyl-acyl-carrierprotein- + Acetyl-ACP => CO2 + Acetoacetyl-ACP + ACP  (cytosol)
   Genes: (1590_._365_._peg_._2387 or 1590_._365_._peg_._670) and 1590_._365_._peg_._2391

8. hexanoyl-[acyl-carrier protein]:malonyl-[acyl-carrier-protein] C-acyltransferase (decarboxylating) (rxn05350_c), EC 2.3.1.179, 2.3.1.180, 2.3.1.41
   H+ + Hexanoyl-ACP + Malonyl-acyl-carrierprotein- => CO2 + 3-oxooctanoyl-acp + ACP  (cytosol)
   Genes: (1590_._365_._peg_._2387 or 1590_._365_._peg_._670) and 1590_._365_._peg_._2391

9. Decanoyl-[acyl-carrier protein]:malonyl-[acyl-carrier-protein] C-acyltransferase (decarboxylating) (rxn05348_c), EC 2.3.1.179, 2.3.1.180, 2.3.1.41
   Decanoyl-ACP + Malonyl-acyl-carrierprotein- => CO2 + 3-oxododecanoyl-acp + ACP  (cytosol)
   Genes: (1590_._365_._peg_._2387 or 1590_._365_._peg_._670) and 1590_._365_._peg_._2391

10. Tetradecanoyl-[acyl-carrier protein]:malonyl-[acyl-carrier-protein] C-acyltransferase (decarboxylating) (rxn05344_c), EC 2.3.1.179, 2.3.1.180, 2.3.1.41
   Myristoyl-ACP + Malonyl-acyl-carrierprotein- => CO2 + 3-oxohexadecanoyl-acp + ACP  (cytosol)
   Genes: (1590_._365_._peg_._2387 or 1590_._365_._peg_._670) and 1590_._365_._peg_._2391

11. Octanoyl-[acyl-carrier protein]:malonyl-[acyl-carrier-protein] C-acyltransferase (decarboxylating) (rxn05343_c), EC 2.3.1.179, 2.3.1.180, 2.3.1.41
   Octanoyl-ACP + Malonyl-acyl-carrierprotein- => CO2 + 3-oxodecanoyl-acp + ACP  (cytosol)
   Genes: (1590_._365_._peg_._2387 or 1590_._365_._peg_._670) and 1590_._365_._peg_._2391

12. Decanoyl-[acyl-carrier protein]:malonyl-CoA C-acyltransferase(decarboxylating, oxoacyl- and enoyl-reducing) (rxn05327_c), EC 1.3.1.9, 2.3.1.86
   NADH + 2 H+ + (2E)-Decenoyl-[acp] => NAD + Decanoyl-ACP  (cytosol)
   Genes: 1590_._365_._peg_._2397

13. Butyryl-[acyl-carrier protein]:malonyl-CoA C-acyltransferase(decarboxylating, oxoacyl- and enoyl-reducing) (rxn05322_c), EC 1.3.1.9, 2.3.1.86
   NADH + 2 H+ + But-2-enoyl-[acyl-carrier protein] => NAD + Butyryl-ACP  (cytosol)
   Genes: 1590_._365_._peg_._2397

14. rxn07579 (rxn07579_c), EC 1.3.1.-, 1.3.1.9
   NADH + H+ + (2E)-Octadecenoyl-[acp] <=> NAD + Stearoyl-[acyl-carrier protein]  (cytosol)
   Genes: 1590_._365_._peg_._2397

15. Octanoyl-[acyl-carrier protein]:malonyl-CoA C-acyltransferase(decarboxylating, oxoacyl- and enoyl-reducing) (rxn05325_c), EC 1.3.1.9, 2.3.1.86
   NADH + H+ + (2E)-Octenoyl-[acp] => NAD + Octanoyl-ACP  (cytosol)
   Genes: 1590_._365_._peg_._2397

16. Hexadecanoyl-[acyl-carrier protein]:malonyl-CoA C-acyltransferase(decarboxylating, oxoacyl- and enoyl-reducing) (rxn05328_c), EC 1.3.1.9, 2.3.1.86
   NADH + H+ + (2E)-Hexadecenoyl-[acp] => NAD + hexadecanoyl-acp  (cytosol)
   Genes: 1590_._365_._peg_._2397

17. Tetradecanoyl-[acyl-carrier protein]:malonyl-CoA C-acyltransferase(decarboxylating, oxoacyl- and enoyl-reducing) (rxn05323_c), EC 1.3.1.9, 2.3.1.86
   NADH + 2 H+ + (2E)-Tetradecenoyl-[acp] => NAD + Myristoyl-ACP  (cytosol)
   Genes: 1590_._365_._peg_._2397

18. Hexanoyl-[acyl-carrier protein]:malonyl-CoA C-acyltransferase(decarboxylating, oxoacyl- and enoyl-reducing) (rxn05326_c), EC 1.3.1.9, 2.3.1.86
   NADH + H+ + (2E)-Hexenoyl-[acp] => NAD + Hexanoyl-ACP  (cytosol)
   Genes: 1590_._365_._peg_._2397